Pathway: Carbon fixation in photosynthetic organisms - Bradyrhizobium sp. ORS 278
KEGG pathway bra00710
Organism: Bradyrhizobium sp. ORS 278 (Prokaryotes > Bacteria > Alphaproteobacteria > Bradyrhizobium)
Genes are placed on KEGG's reference pathway by orthology. The organism may not use every step.
Class: Metabolism > Energy metabolism

Reductive pentose phosphate cycle (Calvin cycle) (module M00165, complete in this genome):
1. CO2 + D-Ribulose 1,5-bisphosphate => 3-Phospho-D-glycerate. D-Ribulose 1,5-bisphosphate + CO2 + H2O <=> 2 3-Phospho-D-glycerate (R00024, EC 4.1.1.39). Catalysed by ribulose-bisphosphate carboxylase large chain: cbbL (BRADO1659), cbbL (BRADO2274); ribulose-bisphosphate carboxylase small chain: cbbS (BRADO1660), cbbS (BRADO2275).
2. 3-Phospho-D-glycerate => 3-Phospho-D-glyceroyl phosphate. ATP + 3-Phospho-D-glycerate <=> ADP + 3-Phospho-D-glyceroyl phosphate (R01512, EC 2.7.2.3). Catalysed by phosphoglycerate kinase: cbbK (BRADO1122).
3. 3-Phospho-D-glyceroyl phosphate => D-Glyceraldehyde 3-phosphate. D-Glyceraldehyde 3-phosphate + Orthophosphate + NAD+ <=> 3-Phospho-D-glyceroyl phosphate + NADH + H+ (R01061, EC 1.2.1.12). Catalysed by glyceraldehyde 3-phosphate dehydrogenase (phosphorylating): cbbG (BRADO1124).
4. D-Glyceraldehyde 3-phosphate <=> Glycerone phosphate (R01015, EC 5.3.1.1). Catalysed by triosephosphate isomerase (TIM): tpiA (BRADO4107).
5. D-Glyceraldehyde 3-phosphate + Glycerone phosphate => D-Fructose 1,6-bisphosphate. D-Fructose 1,6-bisphosphate <=> Glycerone phosphate + D-Glyceraldehyde 3-phosphate (R01068, EC 4.1.2.13). Catalysed by fructose-bisphosphate aldolase, class II: cbbA (BRADO1120), cbbA (BRADO1658).
6. D-Fructose 1,6-bisphosphate => D-Fructose 6-phosphate. D-Fructose 1,6-bisphosphate + H2O <=> D-Fructose 6-phosphate + Orthophosphate (R00762, EC 3.1.3.11). Catalysed by fructose-1,6-bisphosphatase I: cbbF (BRADO1655); fructose-1,6-bisphosphatase II / sedoheptulose-1,7-bisphosphatase: glpX (BRADO3573).
7. D-Fructose 6-phosphate + D-Glyceraldehyde 3-phosphate <=> D-Erythrose 4-phosphate + D-Xylulose 5-phosphate (R01067, EC 2.2.1.1). Catalysed by transketolase: cbbT (BRADO1126), cbbT (BRADO1657), BRADO4763, BRADO4764, BRADO5169, BRADO5170.
8. D-Erythrose 4-phosphate + Glycerone phosphate => Sedoheptulose 1,7-bisphosphate. Sedoheptulose 1,7-bisphosphate <=> Glycerone phosphate + D-Erythrose 4-phosphate (R01829, EC 4.1.2.13). Catalysed by fructose-bisphosphate aldolase, class II: cbbA.
9. From the product of step 7: D-Erythrose 4-phosphate + D-Fructose 6-phosphate => Sedoheptulose 7-phosphate + D-Glyceraldehyde 3-phosphate. Sedoheptulose 7-phosphate + D-Glyceraldehyde 3-phosphate <=> D-Erythrose 4-phosphate + D-Fructose 6-phosphate (R08575, EC 2.2.1.2). Catalysed by transaldolase / glucose-6-phosphate isomerase: BRADO5809.
10. From the product of step 8: Sedoheptulose 1,7-bisphosphate => Sedoheptulose 7-phosphate. Sedoheptulose 1,7-bisphosphate + H2O <=> Sedoheptulose 7-phosphate + Orthophosphate (R01845, EC 3.1.3.11, 3.1.3.37). Catalysed by fructose-1,6-bisphosphatase II / sedoheptulose-1,7-bisphosphatase: glpX.
11. Sedoheptulose 7-phosphate + D-Glyceraldehyde 3-phosphate <=> D-Ribose 5-phosphate + D-Xylulose 5-phosphate (R01641, EC 2.2.1.1). Catalysed by transketolase: cbbT, BRADO4763, BRADO4764, BRADO5169, BRADO5170.
12. D-Ribose 5-phosphate <=> D-Ribulose 5-phosphate (R01056, EC 5.3.1.6). Catalysed by ribose 5-phosphate isomerase A: rpiA (BRADO4714).
13. From the product of step 11: D-Xylulose 5-phosphate => D-Ribulose 5-phosphate. D-Ribulose 5-phosphate <=> D-Xylulose 5-phosphate (R01529, EC 5.1.3.1). Catalysed by ribulose-phosphate 3-epimerase: rpe (BRADO2842).
14. D-Ribulose 5-phosphate => D-Ribulose 1,5-bisphosphate. ATP + D-Ribulose 5-phosphate <=> ADP + D-Ribulose 1,5-bisphosphate (R01523, EC 2.7.1.19). Catalysed by phosphoribulokinase: cbbP (BRADO1656).

CAM (Crassulacean acid metabolism), dark (module M00168, complete in this genome):
1. Phosphoenolpyruvate + CO2 => Oxaloacetate. Orthophosphate + Oxaloacetate <=> H2O + Phosphoenolpyruvate + CO2 (R00345, EC 4.1.1.31). Catalysed by phosphoenolpyruvate carboxylase: ppc (BRADO2580).
2. Oxaloacetate => (S)-Malate. (S)-Malate + NAD+ <=> Oxaloacetate + NADH + H+ (R00342, EC 1.1.1.37). Catalysed by malate dehydrogenase: mdh (BRADO0403).

CAM (Crassulacean acid metabolism), light (module M00169, complete in this genome):
1. (S)-Malate <=> Pyruvate + CO2. (S)-Malate + NADP+ <=> Pyruvate + CO2 + NADPH + H+ (R00216, EC 1.1.1.40). Catalysed by malate dehydrogenase (oxaloacetate-decarboxylating)(NADP+): BRADO3367, BRADO5322.
2. Pyruvate => Phosphoenolpyruvate. ATP + Pyruvate + Orthophosphate <=> AMP + Phosphoenolpyruvate + Diphosphate (R00206, EC 2.7.9.1). Catalysed by pyruvate, orthophosphate dikinase: ppdK (BRADO2034), BRADO6353.

Further reactions:
Oxaloacetate => Phosphoenolpyruvate. ATP + Oxaloacetate <=> ADP + Phosphoenolpyruvate + CO2 (R00341, EC 4.1.1.49). Catalysed by phosphoenolpyruvate carboxykinase (ATP): pckA (BRADO0741).

Compounds on the reference map, across all species:
H2O; CO2; Pyruvate; Oxaloacetate; L-Alanine; L-Aspartate; Phosphoenolpyruvate; D-Fructose 6-phosphate; Glycerone phosphate; D-Ribose 5-phosphate; D-Glyceraldehyde 3-phosphate; (S)-Malate; 3-Phospho-D-glycerate; D-Ribulose 5-phosphate; D-Xylulose 5-phosphate; 3-Phospho-D-glyceroyl phosphate; D-Erythrose 4-phosphate; D-Fructose 1,6-bisphosphate; Sedoheptulose 1,7-bisphosphate; D-Ribulose 1,5-bisphosphate; Sedoheptulose 7-phosphate

Modules complete in this genome:
CAM (Crassulacean acid metabolism), dark (M00168)
Reductive pentose phosphate cycle (Calvin cycle) (M00165)
CAM (Crassulacean acid metabolism), light (M00169)

Related pathways:
Glycolysis / Gluconeogenesis; Phenylalanine, tyrosine and tryptophan biosynthesis; Glyoxylate and dicarboxylate metabolism; Other carbon fixation pathways
